KBase model GCF_000144675.1, a genome-scale metabolic model of Corynebacterium pseudotuberculosis C231: subsystems with one or two reactions
The model file names no subsystems; reactions are grouped by the subsystem or pathway that their identifiers have in BiGG, VMH, KEGG or MetaCyc, so a group may be only a fragment of its pathway.

Phenylalanine metabolism
- H2O + H+ + 2-Phenylacetamide <=> NH3 + PACT in the cytosol. 2-phenylacetamide amidohydrolase (EC 3.5.1.4), encoded by CPC231_RS19775.
- 2-Oxoglutarate + L-Phenylalanine <=> L-Glutamate + Phenylpyruvate in the cytosol. L-Phenylalanine:2-oxoglutarate aminotransferase (EC 2.6.1.1, 2.6.1.5, 2.6.1.57), encoded by CPC231_RS11040 and CPC231_RS17180.

(aminomethyl)phosphonate degradation
- H2O + PPi => 2 Phosphate + H+ in the cytosol. diphosphate phosphohydrolase (EC 3.6.1.1), encoded by CPC231_RS19330.

Cysteine Metabolism
- H2S2O3 + O-Acetyl-L-serine + trdrd => Acetate + H+ + Sulfite + L-Cysteine + trdox in the cytosol. O3-acetyl-L-serine:thiosulfate 2-amino-2-carboxyethyltransferase (reducing, L-cysteine-forming) (EC 2.5.1.47, 2.5.1.49), encoded by CPC231_RS18820 and CPC231_RS13510.

Taurine and hypotaurine metabolism
- ATP + Acetate <=> ADP + Acetylphosphate in the cytosol. ATP:acetate phosphotransferase (EC 2.7.2.1, 2.7.2.15), encoded by CPC231_RS19500.
- Phosphate + Acetyl-CoA <=> CoA + Acetylphosphate in the cytosol. acetyl-CoA:phosphate acetyltransferase (EC 2.3.1.8), encoded by CPC231_RS19505.

Transport, Vacuolar
- H2O [cytosol] => H2O [extracellular space]. H2Ot5, no gene assigned.
- L-Glutamate [extracellular space] + H+ [extracellular space] <=> L-Glutamate [cytosol] + H+ [cytosol]. GLUt2, encoded by CPC231_RS20700 and CPC231_RS19250.

Purine and Pyrimidine Biosynthesis
- S-Dihydroorotate + Menaquinone 8 => Orotate + Menaquinol 8 in the cytosol. dihydroorotic acid (menaquinone-8) (EC 1.3.3.1), encoded by CPC231_RS15660.

Fatty Acid Degradation
- 2 Acetyl-CoA <=> CoA + Acetoacetyl-CoA in the cytosol. Acetyl-CoA:acetyl-CoA C-acetyltransferase (EC 2.3.1.9), encoded by CPC231_RS19385.
- (S)-3-Hydroxybutyryl-CoA <=> H2O + Crotonyl-CoA in the cytosol. (S)-3-Hydroxybutanoyl-CoA hydro-lyase (EC 4.2.1.-, 4.2.1.17, 4.2.1.55), encoded by CPC231_RS13470.

Vitamin B12 metabolism
- 0.5 O2 + H+ + Precorrin 3A <=> Precorrin 3B in the cytosol. Precorrin 3A + Oxygen <=> Precorrin 3B, encoded by CPC231_RS15495.

glycerol degradation I
- Glycerol [cytosol] <=> Glycerol [extracellular space]. glycerol transport in/out via diffusion reversible, encoded by CPC231_RS10900.

Butirosin and neomycin biosynthesis
- NADH + FMN + 2 H+ => NAD + FMNH2 in the cytosol. FMNH2:NAD+ oxidoreductase (EC 1.5.1.-, 1.5.1.29, 1.5.1.39), encoded by CPC231_RS16575 and CPC231_RS16170.

Teichoic acid biosynthesis
- Isopentenyldiphosphate + all-trans-Hexaprenyl diphosphate => PPi + H+ + all-trans-Heptaprenyl diphosphate in the cytosol. trans-hexaprenyltranstransferase (EC 2.5.1.-, 2.5.1.30), encoded by CPC231_RS11965.

Carbon fixation in photosynthetic organisms
- Sedoheptulose 1,7-bisphosphate <=> Glycerone-phosphate + D-Erythrose4-phosphate in the cytosol. Sedoheptulose 1,7-bisphosphate D-glyceraldehyde-3-phosphate-lyase (EC 4.1.2.-, 4.1.2.13), encoded by CPC231_RS19640.
- D-fructose-6-phosphate + Glyceraldehyde3-phosphate <=> D-Xylulose5-phosphate + D-Erythrose4-phosphate in the cytosol. D-Fructose 6-phosphate:D-glyceraldehyde-3-phosphate glycolaldehyde transferase (EC 2.2.1.1), encoded by CPC231_RS15880.

Peptidoglycan Metabolism
- ATP + NH3 + Undecaprenyl-diphospho-N-acetylmuramoyl-(N-acetylglucosamine)-L-alanyl-D-glutamyl-L-lysyl-D-alanyl-D-alanine => ADP + Phosphate + H+ + Undecaprenyl-diphospho-N-acetylmuramoyl-(N-acetylglucosamine)-L-alanyl-D-glutaminyl-L-lysyl-D-alanyl-D-alanine in the cytosol. Undecaprenyl-diphospho-N-acetylmuramoyl-(N-acetylglucosamine)- (EC 6.3.1.2), encoded by CPC231_RS17775 and CPC231_RS17590.

Inositol phosphate metabolism
- Inositol 1-phosphate <=> D-glucose-6-phosphate in the cytosol. myo-Inositol-1-phosphate synthase, encoded by CPC231_RS10760.

Aminobenzoate degradation
- H2O + Benzamide => NH3 + Benzoate in the cytosol. Acylamide aminohydrolase (EC 3.5.1.4), encoded by CPC231_RS19775.

Pentose and glucuronate interconversions
- UTP + Glucose-1-phosphate <=> PPi + UDP-glucose in the cytosol. UTP:alpha-D-glucose-1-phosphate uridylyltransferase (EC 2.7.7.9), encoded by CPC231_RS13745.
- NADP + L-Lyxitol <=> NADPH + H+ + L-Arabinose in the cytosol. L-Arabitol:NADP+ 1-oxidoreductase (EC 1.1.1.21), encoded by CPC231_RS13465.

superoxide radicals degradation
- 2 H+ + 2 O2- => O2 + H2O2 in the cytosol. Superoxide:superoxide oxidoreductase (EC 1.15.1.1), encoded by CPC231_RS13460 or CPC231_RS20290.

superpathway of chorismate metabolism
- H2O + GTP => Formate + H+ + 7,8-Dihydroneopterin 3'-triphosphate in the cytosol. GTP 7,8-8,9-dihydrolase (EC 3.5.4.16), encoded by CPC231_RS19305.
- 1-4-Dihydroxy-2-naphthoate + Farnesylfarnesylgeraniol => CO2 + PPi + 2-Demethylmenaquinol 8 in the cytosol. 1,4-dihydroxy-2-naphthoate octaprenyltransferase (EC 2.5.1.74), no gene assigned.

TCA cycle VII (acetate-producers)
- L-Malate + Ubiquinone-8 => Oxaloacetate + Ubiquinol-8 in the cytosol. FAD-dependent malate dehydrogenase (EC 1.1.5.4, 1.1.99.16), encoded by CPC231_RS16850.

Lysine degradation
- 2-Oxo-6-aminocaproate => H2O + H+ + delta1-Piperideine-2-carboxylate in the cytosol. 6-Amino-2-oxohexanoate cyclation, no gene assigned.

Nitrogen metabolism
- H+ + H2CO3 <=> H2O + CO2 in the cytosol. carbonate hydro-lyase (carbon-dioxide-forming) (EC 4.2.1.1), encoded by CPC231_RS19190 and CPC231_RS13330.
- 2 H2O + NH3 + 6 Cytochrome c3+ <=> 8 H+ + Nitrite + 6 Cytochrome c2+ in the cytosol. ammonia:ferricytochrome-c oxidoreductase (EC 1.7.2.2), encoded by CPC231_RS19575.

Glyoxylate and dicarboxylate metabolism
- 2 H2O2 => 2 H2O + O2 in the cytosol. hydrogen-peroxide:hydrogen-peroxide oxidoreductase (EC 1.11.1.21, 1.11.1.6), encoded by CPC231_RS11325.
- H2O + 2-Phosphoglycolate => Phosphate + Glycolate in the cytosol. 2-Phosphoglycolate phosphohydrolase (EC 3.1.3.18), encoded by CPC231_RS17825.

glycerol degradation V
- Phosphoenolpyruvate + Glycerone <=> Pyruvate + Glycerone-phosphate in the cytosol. Phosphoenolpyruvate:glycerone phosphotransferase (EC 2.7.1.121), encoded by CPC231_RS15680 or CPC231_RS15680 or CPC231_RS15685 or CPC231_RS15680 or CPC231_RS15690.

heterolactic fermentation
- NAD + 6-Phospho-D-gluconate <=> NADH + CO2 + D-Ribulose5-phosphate in the cytosol. rxn11040 (EC 1.1.1.343, 1.1.1.44), encoded by CPC231_RS15420.

ATP biosynthesis
- ADP [cytosol] + Phosphate [cytosol] + 4 H+ [extracellular space] <=> H2O [cytosol] + ATP [cytosol] + 3 H+ [cytosol]. F(1)-ATPase (EC 3.6.3.14, 7.1.2.2), encoded by CPC231_RS14640 and CPC231_RS14645 and CPC231_RS14630 and CPC231_RS14635 and CPC231_RS14625.

adenosylcobalamin biosynthesis II (aerobic)
- S-Adenosyl-L-methionine + UroporphyrinogenIII <=> S-Adenosyl-homocysteine + H+ + Precorrin 1 in the cytosol. S-adenosyl-L-methionine:uroporphyrinogen-III C-methyltransferase (EC 2.1.1.107), encoded by CPC231_RS16810 and CPC231_RS11815.
- S-Adenosyl-L-methionine + Precorrin 1 <=> S-Adenosyl-homocysteine + Precorrin 2 in the cytosol. S-adenosyl-L-methionine:precorrin-1 C-methyltransferase (EC 2.1.1.107), encoded by CPC231_RS16810 and CPC231_RS11815.

D-Alanine metabolism
- L-Alanine <=> D-Alanine in the cytosol. alanine racemase (EC 5.1.1.1), encoded by CPC231_RS12505.
- ATP + 2 D-Alanine => ADP + Phosphate + H+ + Ala-Ala in the cytosol. D-AlanineD-Alanine ligase (ADP-forming) (EC 6.3.2.4), no gene assigned.

Butanoate metabolism
- ATP + CoA + Acetoacetate => PPi + AMP + H+ + Acetoacetyl-CoA in the cytosol. Acetoacetate:CoA ligase (AMP-forming) (EC 6.2.1.16), encoded by CPC231_RS11615 and CPC231_RS18035.

aerobic respiration I (cytochrome c)
- NADH + H+ + Ubiquinone-8 => NAD + Ubiquinol-8 in the cytosol. dihydronicotinamide adenine dinucleotide-coenzyme Q reductase (EC 1.6.5.2, 1.6.5.3, 1.6.5.9), encoded by CPC231_RS15440.
- Succinate + Ubiquinone-8 <=> Fumarate + Ubiquinol-8 in the cytosol. fumarate reductase complex (i.e. FRD, involved in anaerobic respiration, repressed in aerobic respiration) (EC 1.3.5.1, 1.3.99.1), encoded by CPC231_RS11670 or (CPC231_RS11675 and CPC231_RS11670).

ophiobolin F biosynthesis
- Isopentenyldiphosphate + Geranylgeranyl diphosphate => PPi + H+ + pendp in the cytosol. geranylgeranyl-diphosphate:isopentenyl-diphosphate transtransferase (EC 2.5.1.81), encoded by CPC231_RS11965.

Synthesis and degradation of ketone bodies
- NAD + (R)-3-Hydroxybutanoate <=> NADH + H+ + Acetoacetate in the cytosol. (R)-3-Hydroxybutanoate:NAD+ oxidoreductase (EC 1.1.1.30), encoded by CPC231_RS11205.
- HMG-CoA <=> Acetyl-CoA + Acetoacetate in the cytosol. (S)-3-hydroxy-3-methylglutaryl-CoA acetoacetate-lyase (acetyl-CoA-forming) (EC 4.1.3.4), encoded by CPC231_RS13665.

enterobacterial common antigen biosynthesis
- UDP-N-acetylglucosamine + Undecaprenylphosphate <=> UMP + Undecaprenyl diphospho N-acetyl-glucosamine in the cytosol. UDP-N-acetyl-D-glucosamine:undecaprenyl-phosphate N-acetyl-D-glucosamine phosphotransferase (EC 2.7.8.33), encoded by CPC231_RS14600.

Quinone Biosynthesis
- Isopentenyldiphosphate + pendp => PPi + H+ + all-trans-Hexaprenyl diphosphate in the cytosol. PPTT (EC 2.5.1.-, 2.5.1.33), encoded by CPC231_RS11965.

pyruvate to cytochrome bo oxidase electron transfer
- H2O + Pyruvate + Ubiquinone-8 => CO2 + Acetate + Ubiquinol-8 in the cytosol. pyruvic (cytochrome b1) dehydrogenase (EC 1.2.2.2, 1.2.5.1), encoded by CPC231_RS19090.

long-chain fatty acid activation
- ATP + CoA + ocdca => PPi + AMP + H+ + strcoa in the cytosol. acyl-coenzyme A ligase (EC 6.2.1.3), encoded by CPC231_RS11615 and CPC231_RS18035.
- ATP + CoA + Myristic acid => PPi + AMP + H+ + Myristoyl-CoA in the cytosol. acyl-coenzyme A ligase (EC 6.2.1.3), encoded by CPC231_RS11615 and CPC231_RS18035.

Carbon fixation pathways in prokaryotes
- Fumarate + FADH2 => FAD + Succinate + H+ in the cytosol. Succinate:(acceptor) oxidoreductase (EC 1.3.99.1), encoded by CPC231_RS11675 and CPC231_RS11670.

superpathway of cytosolic glycolysis (plants), pyruvate dehydrogenase and TCA cycle
- NAD + CoA + 2-Oxoglutarate <=> NADH + CO2 + Succinyl-CoA in the cytosol. 2-Oxoglutarate dehydrogenase complex (EC 1.2.1.M9, 1.2.4.2, 1.8.1.4), encoded by CPC231_RS14385 or CPC231_RS14385.

Channel-type facilitator
- H+ [extracellular space] + K+ [cytosol] <=> H+ [cytosol] + K+ [extracellular space]. potassium transport out via proton antiport (EC 2.A.37.-.-), encoded by CPC231_RS19035 or CPC231_RS19030.

Styrene degradation
- H2O + Acrylamide => NH3 + Acrylate in the cytosol. AMID5 (EC 3.5.1.4), encoded by CPC231_RS19775.

trehalose biosynthesis I
- UDP-glucose + D-glucose-6-phosphate <=> UDP + Trehalose 6-phosphate in the cytosol. UDPglucose:D-glucose-6-phosphate 1-alpha-D-glucosyltransferase (EC 2.4.1.15), encoded by CPC231_RS19115.

Nucleotide Metabolism
- AMP + Triphosphate <=> ADP + PPi in the cytosol. adenylate kinase (Inorganic triphosphate), encoded by CPC231_RS12370.

superpathway of histidine, purine, and pyrimidine biosynthesis
- S-Dihydroorotate + Ubiquinone-8 => Orotate + Ubiquinol-8 in the cytosol. (S)-dihydroorotate:quinone oxidoreductase (EC 1.3.3.1, 1.3.5.2), encoded by CPC231_RS15660.

Transport, Outer Membrane Porin
- K+ [extracellular space] <=> K+ [cytosol]. Potassium uptake (EC 1.A.1.-.-), encoded by CPC231_RS18400.

Tryptophan metabolism
- H2O + Indole-3-acetamide => NH3 + Indoleacetate in the cytosol. Indole-3-acetamide amidohydrolase (EC 3.5.1.4), encoded by CPC231_RS19775.

Respiration
- NADP + H+ + Reducedferredoxin <=> NADPH + Oxidizedferredoxin in the cytosol. Ferredoxin:NADP+ oxidoreductase (EC 1.18.1.2), encoded by CPC231_RS19510.

sedoheptulose bisphosphate bypass
- ATP + Sedoheptulose7-phosphate <=> ADP + H+ + Sedoheptulose 1,7-bisphosphate in the cytosol. ATP:Sedoheptulose 7-phosphate 1-phosphotransferase (EC 2.7.1.11), encoded by CPC231_RS14785.

superpathway of purine nucleotides de novo biosynthesis II
- ATP + Formate + GAR => ADP + Phosphate + H+ + N-Formyl-GAR in the cytosol. glycinamide ribonucleotide transformylase (EC 2.1.2.-), encoded by CPC231_RS19525.

pentose phosphate pathway (oxidative branch) I
- NADP + D-glucose-6-phosphate <=> NADPH + H+ + 6-phospho-D-glucono-1-5-lactone in the cytosol. D-glucose-6-phosphate:NADP+ 1-oxidoreductase (EC 1.1.1.363, 1.1.1.49), encoded by CPC231_RS15890.

Fatty acid activation
- ATP + CoA + octadecenoate => PPi + AMP + Octadecenoyl-CoA in the cytosol. fatty-acid--CoA ligase (octadecenoate), encoded by CPC231_RS11615 and CPC231_RS18035.

Alternate Carbon Metabolism
- Maltose + Maltohexaose <=> D-Glucose + Maltoheptaose in the cytosol. Amylomaltase (maltohexaose) (EC 2.4.1.25), encoded by CPC231_RS18040.

Fatty acid synthesis
- 15 NADPH + Acetyl-CoA + 22 H+ + 8 Malonyl-CoA => 7 H2O + 15 NADP + 9 CoA + 8 CO2 + octadecenoate in the cytosol. b-ketoacyl synthetase (n-C18:1), no gene assigned.
- 8 H2O + 16 NADP + 7 CO2 + 7 ACP + Octadecanoyl-ACP => 16 NADPH + 15 H+ + Acetoacetyl-ACP + 7 Malonyl-acyl-carrierprotein- in the cytosol. Fatty acid biosynthesis (n-C18:0), no gene assigned.

Valine, leucine, and isoleucine metabolism
- NAD + 2-Isopropylmalate => NADH + CO2 + 4MOP in the cytosol. 3-isopropylmalate dehydrogenase, no gene assigned.

L-leucine degradation I
- NAD + CoA + 4MOP => NADH + CO2 + Isovaleryl-CoA in the cytosol. 4-methyl-2-oxopentanoate:NAD+ oxidoreductase (CoA-mehtylpropanoylating) (EC 1.2.1.25), no gene assigned.

Threonine and Lysine Metabolism
- NADPH + NH3 + 2 H+ + tetrahydrodipicolinate => NADP + meso-2,6-Diaminopimelate in the cytosol. diaminopimelate dehydrogenase, no gene assigned.

L-isoleucine degradation I
- NAD + CoA + 3MOP => NADH + CO2 + 2-Methylbutyryl-CoA in the cytosol. (S)-3-methyl-2-oxopentanoate:NAD+ 2-oxidoreductase (CoA-methylbutanoylating) (EC 1.2.1.-, 1.2.1.25), no gene assigned.

L-lysine biosynthesis I
- Pyruvate + L-Aspartate4-semialdehyde => 2 H2O + H+ + Dihydrodipicolinate in the cytosol. L-Aspartate-4-semialdehyde hydro-lyase (adding pyruvate and cyclizing) (EC 4.2.1.52), no gene assigned.

poly(ribitol phosphate) wall teichoic acid biosynthesis I (B. subtilis)
- UDP-N-acetyl-D-mannosamine + Undecaprenyl diphospho N-acetyl-glucosamine => UDP + N-Acetyl-beta-D-mannosaminyl-1,4-N-acetyl-D- glucosaminyldiphosphoundecaprenol in the cytosol. UDP-N-acetyl-D-mannosamine:N-acetyl-beta-D-glucosaminyldiphosphoundecaprenol beta-1,4-N-acetylmannosaminyltransferase (EC 2.4.1.187), no gene assigned.

Sulfur metabolism
- NH3 + H+ + 2-Oxobutyrate + H2S => H2O + Homocysteine in the cytosol. L-homocysteine hydrogen-sulfide-lyase (deaminating; 2-oxobutanoate-forming) (EC 4.4.1.2), no gene assigned.